One subsystem of 1263761.3 (emmamglass/Bacterial_Pathogens_GENRE_Database), a genome-scale metabolic model of Mycoplasmoides pneumoniae 39443: 5 reactions and 8 genes.
The model file names no subsystems; reactions are grouped by the subsystem or pathway that their identifiers have in BiGG, VMH, KEGG or MetaCyc, so a group may be only a fragment of its pathway.
The model names genes by KEGG entries, such as noa:BKM31_10935. These are probably homologs, not this organism's own genes.

1. ATP:selenate adenylyltransferase, EC 2.7.7.4
   Selenate + ATP <=> PPi + Adenylylselenate  (cytosol)
   Genes: noa:BKM31_10935 or bsym:CIT39_26695 or alus:STSP2_01044 or ppse:BN5_3491

2. Selenomethionine:tRNAMet ligase (AMP-forming), EC 6.1.1.10
   ATP + 2 H+ + Selenomethionine + tRNA(Met) <=> Selenomethionyl-tRNA(Met) + PPi + AMP  (cytosol)
   Genes: mpm:MPNA0230

3. CHLREDRAFT_179884 aminotransferase-like protein [SP:A8JGE3_CHLRE], EC 4.4.1.16
   Selenocysteine + AH2 <=> Selenide + L-Alanine + A  (cytosol)
   Genes: mpm:MPNA4870

4. Hydrogen selenide:NADP+ oxidoreductase, EC 1.8.1.-, 1.8.1.9
   Selenite + 3 NADPH + 4 H+ <=> 3 H2O + 3 NADP + Selenide  (cytosol)
   Genes: mkn:MKAN_27165 or mpm:MPNA2400

5. methaneselenol:NADP+ oxidoreductase, EC 1.8.1.9
   Methylselenic acid + 2 NADPH + 3 H+ <=> Methaneselenol + 2 H2O + 2 NADP  (cytosol)
   Genes: mkn:MKAN_27165 or mpm:MPNA2400

Subsystem: Selenocompound metabolism